Chloroalkane and chloroalkene degradation in Chitinophaga pinensis (strain ATCC 43595 / DSM 2588 / NCIB 11800 / UQM 2034)
Subsystem of Path2Models BMID000000140524, a genome-scale metabolic model of Chitinophaga pinensis (strain ATCC 43595 / DSM 2588 / NCIB 11800 / UQM 2034). It holds 6 reactions and 9 genes.
The model assigns no subsystems; reactions are grouped by the KEGG pathway of their KEGG reaction, so a group may be only a fragment of its pathway. Arrows are two-way because the pipeline did not curate directions.

1. R05237, EC 1.2.1.3
   H2O + trans-3-Chloroallyl aldehyde ⇌ 2 H(+) + 3-chloroacrylate  (intracellular)
   Genes: Cpin_0449 or Cpin_2087 or Cpin_3681 or Cpin_4152

2. R05238, EC 1.2.1.3
   H2O + cis-3-Chloroallyl aldehyde ⇌ 2 H(+) + cis-3-Chloroacrylic acid  (intracellular)
   Genes: Cpin_0449 or Cpin_2087 or Cpin_3681 or Cpin_4152

3. Chloroacetic acid halidohydrolase, EC 3.8.1.10, 3.8.1.2, 3.8.1.3, 3.8.1.9
   H(+) + glycolate + Cl(-) ⇌ chloroacetate + H2O  (intracellular)
   Genes: MetaCyc_GHYR_1186_MONOMER or MetaCyc_GHYR_1780_MONOMER or MetaCyc_GHYR_2207_MONOMER or MetaCyc_GHYR_3667_MONOMER

4. Chloroacetaldehyde:NAD+ oxidoreductase, EC 1.2.1.-, 1.2.1.3
   2 H(+) + NADH(2-) + chloroacetate ⇌ chloroacetaldehyde + H2O + NAD(+)  (intracellular)
   Genes: Cpin_0449 or Cpin_2087 or Cpin_3681 or Cpin_4152

5. toluene dioxygenase, EC 1.14.12.11
   4 H(+) + 3 Cl(-) + glyoxylate + NAD(+) ⇌ H(+) + NADH(2-) + trichloroethene + H2O + dioxygen  (intracellular)
   Genes: Cpin_0589

6. toluene dioxygenase, EC 1.14.12.11
   5 H(+) + 2 formate + 3 Cl(-) + NAD(+) ⇌ H(+) + NADH(2-) + trichloroethene + 2 H2O + dioxygen  (intracellular)
   Genes: Cpin_0589

Genes: Cpin_0449, Cpin_2087, Cpin_3681, Cpin_4152, Cpin_0589, MetaCyc_GHYR_1186_MONOMER, MetaCyc_GHYR_1780_MONOMER, MetaCyc_GHYR_2207_MONOMER, MetaCyc_GHYR_3667_MONOMER